L-valine degradation II in an organism or community that the file does not name
Subsystem of GCA_023347275.1 (dienerlab/2026_strain_course), a genome-scale metabolic model of an organism or community that the file does not name. It holds 24 reactions and 2 genes.

1. Ethanol:NAD+ oxidoreductase (rxn00543_c0), EC 1.1.1.1
   NAD + Ethanol <-> H+ + NADH + Acetaldehyde  (cytosol)
   Genes: CP094468_1_966

2. Glycerol:NAD+ oxidoreductase (rxn00763_c0), EC 1.1.1.1
   NAD + Glycerol <-> H+ + NADH + D-Glyceraldehyde  (cytosol)
   Genes: CP094468_1_966

3. L-Leucine:2-oxoglutarate aminotransferase (rxn00806_c0), EC 2.6.1.42
   2-Oxoglutarate + L-Leucine <-> L-Glutamate + 4MOP  (cytosol)
   Genes: CP094468_1_122

4. L-Valine:2-oxoglutarate aminotransferase (rxn00903_c0), EC 2.6.1.42
   2-Oxoglutarate + L-Valine <-> L-Glutamate + 3-Methyl-2-oxobutanoate  (cytosol)
   Genes: CP094468_1_122

5. L-Isoleucine:2-oxoglutarate aminotransferase (rxn01575_c0), EC 2.6.1.42
   2-Oxoglutarate + L-Isoleucine <-> L-Glutamate + 3MOP  (cytosol)
   Genes: CP094468_1_122

6. (3S)-3-Methyl-2-oxopentanoate carboxy-lyase (rxn02748_c0), EC 4.1.1.72
   H+ + 3MOP -> CO2 + 2-Methylbutanal  (cytosol)

7. Retinol:NAD+ oxidoreductase (rxn01530_c0), EC 1.1.1.1
   NAD + Retinol <-> H+ + NADH + Retinal  (cytosol)
   Genes: CP094468_1_966

8. (R)-Mevalonate:NAD+ oxidoreductase (rxn01608_c0), EC 1.1.1.1
   NADH + Mevaldate -> NAD + Mevalonic acid  (cytosol)
   Genes: CP094468_1_966

9. Propane-1,3-diol:NAD+ 1-oxidoreductase (rxn01710_c0), EC 1.1.1.1
   H+ + NADH + Propanal <-> NAD + Optal  (cytosol)
   Genes: CP094468_1_966

10. Phenylethylalcohol:NAD+ oxidoreductase (rxn01902_c0), EC 1.1.1.1
   NAD + 2-phenylethanol <-> H+ + NADH + alpha-Tolualdehyde  (cytosol)
   Genes: CP094468_1_966

11. 4-Hydroxyphenylethanol:NAD+ oxidoreductase (rxn02996_c0), EC 1.1.1.1
   NAD + Tyrosol <-> H+ + NADH + 4-Hydroxyphenylacetaldehyde  (cytosol)
   Genes: CP094468_1_966

12. rxn03282 (rxn03282_c0), EC 1.1.1.1
   NAD + 5beta-Cholestane-3alpha,7alpha,26-triol <-> H+ + NADH + 3alpha,7alpha-Dihydroxy-5beta-cholestan-26-al  (cytosol)
   Genes: CP094468_1_966

13. 3,4-Dihydroxyphenylethyleneglycol:NAD+ oxidoreductase (rxn03333_c0), EC 1.1.1.1
   NAD + 3,4-Dihydroxyphenylethyleneglycol <-> H+ + NADH + 3,4-Dihydroxymandelaldehyde  (cytosol)
   Genes: CP094468_1_966

14. 3-Methylbutanol:NAD(P) oxidoreductase (rxn03955_c0), EC 1.1.1.1
   NAD + Isoamyl alcohol <-> H+ + NADH + 3-Methylbutanal  (cytosol)
   Genes: CP094468_1_966

15. 1-hydroxymethylnaphthalene:NAD+ oxidoreductase (rxn04726_c0), EC 1.1.1.1
   NAD + 1-Naphthalenemethanol <-> H+ + NADH + 1-Naphthaldehyde  (cytosol)
   Genes: CP094468_1_966

16. (2-naphthyl)methanol:NAD+ oxidoreductase (rxn04736_c0), EC 1.1.1.1
   NAD + (2-Naphthyl)methanol <-> H+ + NADH + 2-Naphthaldehyde  (cytosol)
   Genes: CP094468_1_966

17. Trichloroethanol:NAD+ oxidoreductase (rxn04908_c0), EC 1.1.1.1
   H+ + NADH + Chloral hydrate -> H2O + NAD + Trichloroethanol  (cytosol)
   Genes: CP094468_1_966

18. alcophosphamide:NAD+ oxidoreductase (rxn11809_c0), EC 1.1.1.1
   H+ + NADH + Aldophosphamide <-> NAD + Alcophosphamide  (cytosol)
   Genes: CP094468_1_966

19. 2-phenyl-1,3-propanediol monocarbamate:NAD+ oxidoreductase (rxn11834_c0), EC 1.1.1.1
   NAD + 2-Phenyl-1,3-propanediol monocarbamate <-> H+ + NADH + 3-Carbamoyl-2-phenylpropionaldehyde  (cytosol)
   Genes: CP094468_1_966

20. 4-hydroxy-5-phenyltetrahydro-1,3-oxazin-2-one:NAD+ oxidoreductase (rxn11838_c0), EC 1.1.1.1
   NAD + 4-Hydroxy-5-phenyltetrahydro-1,3-oxazin-2-one <-> H+ + NADH + 5-Phenyl-1,3-oxazinane-2,4-dione  (cytosol)
   Genes: CP094468_1_966

21. 3-Methyl-2-oxobutanoate decarboxylase (rxn13203_c0), EC 4.1.1.72
   CO2 + 2-methylpropanal -> H+ + 3-Methyl-2-oxobutanoate  (cytosol)

22. aldehyde dehydrogenase (isobutyl alcohol, NAD) (rxn13224_c0), EC 1.1.1.1
   H+ + NADH + 2-methylpropanal -> NAD + Isobutyl alcohol  (cytosol)
   Genes: CP094468_1_966

23. trans-3-Chloro-2-propene-1-ol:NAD+ oxidoreductase (rxn14054_c0), EC 1.1.1.1
   NAD + trans-3-Chloro-2-propene-1-ol <-> H+ + NADH + 3-Chloroallyl aldehyde  (cytosol)
   Genes: CP094468_1_966

24. cis-3-Chloro-2-propene-1-ol:NAD+ oxidoreductase (rxn14089_c0), EC 1.1.1.1
   NAD + cis-3-Chloro-2-propene-1-ol <-> H+ + NADH + cis-3-Chloroallyl aldehyde  (cytosol)
   Genes: CP094468_1_966

Genes: CP094468_1_966, CP094468_1_122